Transport of unknown mechanism in Pantoea dispersa
Subsystem of Pantoea.dispersa_26_model (LanCong07/maize), a genome-scale metabolic model of Pantoea dispersa. It holds 2 reactions.
The model file names no subsystems; reactions are grouped by the subsystem or pathway that their identifiers have in BiGG, VMH, KEGG or MetaCyc, so a group may be only a fragment of its pathway.

Boundary reactions, extracellular space, both ways: Succinate; Thiamin.